# Protein processing in endoplasmic reticulum - Bacillus sp. YP1
KEGG pathway bacy04141
Organism: Bacillus sp. YP1 (Prokaryotes > Bacteria > Bacilli > Bacillus)
Derived from the reference map by orthology, which does not show that the pathway is active here.
Class: Genetic Information Processing > Folding, sorting and degradation

[Genes]
  QF06_18375: chaperone protein HtpG [K04079]
  QF06_01695: spore coat protein [K13993]
  QF06_08755: hypothetical protein [K13993]
